Water-water cycle in an organism or community that the file does not name (part 117 of 206)
Subsystem of Model Exported from COBRA Toolbox (emilpaulitz/PCM), a genome-scale metabolic model of an organism or community that the file does not name. It holds 4779 reactions and 70 genes.

2702. photosystem II (PSII_h_EXP_3370), EC 1.10.3.9
   2 H2O, water [chloroplast] + 4 H+, proton [chloroplast] + 4 Photon [chloroplast] + 2 Plastoquinone-9 [chloroplast] + 0.00847227 prot_G00024 [chloroplast] + 0.00585607 prot_G00137 [chloroplast] + 0.00852701 prot_G00232 [chloroplast] + 0.0043989 prot_G00284 [chloroplast] + 0.00411388 prot_G00503 [chloroplast] + 0.00354605 prot_G00579 [chloroplast] + 0.0105973 prot_G00800 [chloroplast] + 0.00334461 prot_G00816 [chloroplast] + 0.00721216 prot_G01079 [chloroplast] + 0.0033811 prot_G01568 [chloroplast] + 0.0170967 prot_G01601 [chloroplast] + 0.0266649 prot_G01696 [chloroplast] + 0.0118793 prot_G01706 [chloroplast] + 0.0144323 prot_P56761 [chloroplast] + 0.00342562 prot_P56779 [chloroplast] + 0.00150243 prot_P56781 [chloroplast] + 0.0025454 prot_P56782 [chloroplast] + 0.00239724 prot_P56790 [chloroplast] + 0.00163125 prot_P60129 [chloroplast] + 0.00139477 prot_P61839 [chloroplast] + 0.00161446 prot_P62095 [chloroplast] + 0.00152104 prot_P62100 [chloroplast] + 0.00138054 prot_P62109 [chloroplast] + 0.00172321 prot_P62113 [chloroplast] -> O2, oxygen [chloroplast] + 4 H+, proton [thylakoidLumen] + 2 Plastoquinol-9 [chloroplast]
   Genes: ATTanz_1_CG10190 and ATTanz_1_CG10590 and ATTanz_1_CG10940 and ATTanz_1_CG11030 and ATTanz_1_1G15490 and ATTanz_1_1G42390 and ATTanz_1_1G59910 and ATTanz_1_1G70640 and ATTanz_1_2G14190 and ATTanz_1_2G29960 and ATTanz_1_3G30260 and ATTanz_1_3G46540 and ATTanz_1_4G28350 and AtCg00070 and AtCg00080 and AtCg00220 and AtCg00270 and AtCg00300 and AtCg00550 and AtCg00560 and AtCg00570 and AtCg00580 and AtCg00690 and AtCg00700

2703. photosystem II (PSII_h_EXP_3371), EC 1.10.3.9
   2 H2O, water [chloroplast] + 4 H+, proton [chloroplast] + 4 Photon [chloroplast] + 2 Plastoquinone-9 [chloroplast] + 0.00847227 prot_G00024 [chloroplast] + 0.00585607 prot_G00137 [chloroplast] + 0.00852701 prot_G00232 [chloroplast] + 0.0043989 prot_G00284 [chloroplast] + 0.00411388 prot_G00503 [chloroplast] + 0.00354605 prot_G00579 [chloroplast] + 0.0105973 prot_G00800 [chloroplast] + 0.00334461 prot_G00816 [chloroplast] + 0.00721216 prot_G01079 [chloroplast] + 0.0033811 prot_G01636 [chloroplast] + 0.0170967 prot_G01639 [chloroplast] + 0.0266649 prot_G01696 [chloroplast] + 0.0118793 prot_G01706 [chloroplast] + 0.0144323 prot_P56761 [chloroplast] + 0.00342562 prot_P56779 [chloroplast] + 0.00150243 prot_P56781 [chloroplast] + 0.0025454 prot_P56782 [chloroplast] + 0.00239724 prot_P56790 [chloroplast] + 0.00163125 prot_P60129 [chloroplast] + 0.00139477 prot_P61839 [chloroplast] + 0.00161446 prot_P62095 [chloroplast] + 0.00152104 prot_P62100 [chloroplast] + 0.00138054 prot_P62109 [chloroplast] + 0.00172321 prot_P62113 [chloroplast] -> O2, oxygen [chloroplast] + 4 H+, proton [thylakoidLumen] + 2 Plastoquinol-9 [chloroplast]
   Genes: ATTanz_1_CG10190 and ATTanz_1_CG10590 and ATTanz_1_CG10930 and ATTanz_1_CG11040 and ATTanz_1_1G15490 and ATTanz_1_1G42390 and ATTanz_1_1G59910 and ATTanz_1_1G70640 and ATTanz_1_2G14190 and ATTanz_1_2G29960 and ATTanz_1_3G30260 and ATTanz_1_3G46540 and ATTanz_1_4G28350 and AtCg00070 and AtCg00080 and AtCg00220 and AtCg00270 and AtCg00300 and AtCg00550 and AtCg00560 and AtCg00570 and AtCg00580 and AtCg00690 and AtCg00700

2704. photosystem II (PSII_h_EXP_3372), EC 1.10.3.9
   2 H2O, water [chloroplast] + 4 H+, proton [chloroplast] + 4 Photon [chloroplast] + 2 Plastoquinone-9 [chloroplast] + 0.00847227 prot_G00024 [chloroplast] + 0.00585607 prot_G00137 [chloroplast] + 0.00852701 prot_G00232 [chloroplast] + 0.0043989 prot_G00284 [chloroplast] + 0.00411388 prot_G00503 [chloroplast] + 0.00354605 prot_G00579 [chloroplast] + 0.0105973 prot_G00800 [chloroplast] + 0.00334461 prot_G00816 [chloroplast] + 0.00721216 prot_G01079 [chloroplast] + 0.0033811 prot_G01568 [chloroplast] + 0.0118793 prot_G01575 [chloroplast] + 0.0266649 prot_G01698 [chloroplast] + 0.0170967 prot_G01717 [chloroplast] + 0.0144323 prot_P56761 [chloroplast] + 0.00342562 prot_P56779 [chloroplast] + 0.00150243 prot_P56781 [chloroplast] + 0.0025454 prot_P56782 [chloroplast] + 0.00239724 prot_P56790 [chloroplast] + 0.00163125 prot_P60129 [chloroplast] + 0.00139477 prot_P61839 [chloroplast] + 0.00161446 prot_P62095 [chloroplast] + 0.00152104 prot_P62100 [chloroplast] + 0.00138054 prot_P62109 [chloroplast] + 0.00172321 prot_P62113 [chloroplast] -> O2, oxygen [chloroplast] + 4 H+, proton [thylakoidLumen] + 2 Plastoquinol-9 [chloroplast]
   Genes: ATTanz_1_CG10110 and ATTanz_1_CG10540 and ATTanz_1_CG10940 and ATTanz_1_CG11150 and ATTanz_1_1G15490 and ATTanz_1_1G42390 and ATTanz_1_1G59910 and ATTanz_1_1G70640 and ATTanz_1_2G14190 and ATTanz_1_2G29960 and ATTanz_1_3G30260 and ATTanz_1_3G46540 and ATTanz_1_4G28350 and AtCg00070 and AtCg00080 and AtCg00220 and AtCg00270 and AtCg00300 and AtCg00550 and AtCg00560 and AtCg00570 and AtCg00580 and AtCg00690 and AtCg00700

2705. photosystem II (PSII_h_EXP_3373), EC 1.10.3.9
   2 H2O, water [chloroplast] + 4 H+, proton [chloroplast] + 4 Photon [chloroplast] + 2 Plastoquinone-9 [chloroplast] + 0.00847227 prot_G00024 [chloroplast] + 0.00585607 prot_G00137 [chloroplast] + 0.00852701 prot_G00232 [chloroplast] + 0.0043989 prot_G00284 [chloroplast] + 0.00411388 prot_G00503 [chloroplast] + 0.00354605 prot_G00579 [chloroplast] + 0.0105973 prot_G00800 [chloroplast] + 0.00334461 prot_G00816 [chloroplast] + 0.00721216 prot_G01079 [chloroplast] + 0.0118793 prot_G01575 [chloroplast] + 0.0170967 prot_G01639 [chloroplast] + 0.0266649 prot_G01698 [chloroplast] + 0.0033811 prot_G01740 [chloroplast] + 0.0144323 prot_P56761 [chloroplast] + 0.00342562 prot_P56779 [chloroplast] + 0.00150243 prot_P56781 [chloroplast] + 0.0025454 prot_P56782 [chloroplast] + 0.00239724 prot_P56790 [chloroplast] + 0.00163125 prot_P60129 [chloroplast] + 0.00139477 prot_P61839 [chloroplast] + 0.00161446 prot_P62095 [chloroplast] + 0.00152104 prot_P62100 [chloroplast] + 0.00138054 prot_P62109 [chloroplast] + 0.00172321 prot_P62113 [chloroplast] -> O2, oxygen [chloroplast] + 4 H+, proton [thylakoidLumen] + 2 Plastoquinol-9 [chloroplast]
   Genes: ATTanz_1_CG10110 and ATTanz_1_CG10540 and ATTanz_1_CG10930 and ATTanz_1_CG11160 and ATTanz_1_1G15490 and ATTanz_1_1G42390 and ATTanz_1_1G59910 and ATTanz_1_1G70640 and ATTanz_1_2G14190 and ATTanz_1_2G29960 and ATTanz_1_3G30260 and ATTanz_1_3G46540 and ATTanz_1_4G28350 and AtCg00070 and AtCg00080 and AtCg00220 and AtCg00270 and AtCg00300 and AtCg00550 and AtCg00560 and AtCg00570 and AtCg00580 and AtCg00690 and AtCg00700

2706. photosystem II (PSII_h_EXP_3374), EC 1.10.3.9
   2 H2O, water [chloroplast] + 4 H+, proton [chloroplast] + 4 Photon [chloroplast] + 2 Plastoquinone-9 [chloroplast] + 0.00847227 prot_G00024 [chloroplast] + 0.00585607 prot_G00137 [chloroplast] + 0.00852701 prot_G00232 [chloroplast] + 0.0043989 prot_G00284 [chloroplast] + 0.00411388 prot_G00503 [chloroplast] + 0.00354605 prot_G00579 [chloroplast] + 0.0105973 prot_G00800 [chloroplast] + 0.00334461 prot_G00816 [chloroplast] + 0.00721216 prot_G01079 [chloroplast] + 0.0118793 prot_G01575 [chloroplast] + 0.0162694 prot_G01576 [chloroplast] + 0.0266649 prot_G01698 [chloroplast] + 0.0033811 prot_G01765 [chloroplast] + 0.0144323 prot_P56761 [chloroplast] + 0.00342562 prot_P56779 [chloroplast] + 0.00150243 prot_P56781 [chloroplast] + 0.0025454 prot_P56782 [chloroplast] + 0.00239724 prot_P56790 [chloroplast] + 0.00163125 prot_P60129 [chloroplast] + 0.00139477 prot_P61839 [chloroplast] + 0.00161446 prot_P62095 [chloroplast] + 0.00152104 prot_P62100 [chloroplast] + 0.00138054 prot_P62109 [chloroplast] + 0.00172321 prot_P62113 [chloroplast] -> O2, oxygen [chloroplast] + 4 H+, proton [thylakoidLumen] + 2 Plastoquinol-9 [chloroplast]
   Genes: ATTanz_1_CG10110 and ATTanz_1_CG10540 and ATTanz_1_CG10730 and ATTanz_1_CG11360 and ATTanz_1_1G15490 and ATTanz_1_1G42390 and ATTanz_1_1G59910 and ATTanz_1_1G70640 and ATTanz_1_2G14190 and ATTanz_1_2G29960 and ATTanz_1_3G30260 and ATTanz_1_3G46540 and ATTanz_1_4G28350 and AtCg00070 and AtCg00080 and AtCg00220 and AtCg00270 and AtCg00300 and AtCg00550 and AtCg00560 and AtCg00570 and AtCg00580 and AtCg00690 and AtCg00700

2707. photosystem II (PSII_h_EXP_3375), EC 1.10.3.9
   2 H2O, water [chloroplast] + 4 H+, proton [chloroplast] + 4 Photon [chloroplast] + 2 Plastoquinone-9 [chloroplast] + 0.00847227 prot_G00024 [chloroplast] + 0.00585607 prot_G00137 [chloroplast] + 0.00852701 prot_G00232 [chloroplast] + 0.0043989 prot_G00284 [chloroplast] + 0.00411388 prot_G00503 [chloroplast] + 0.00354605 prot_G00579 [chloroplast] + 0.0105973 prot_G00800 [chloroplast] + 0.00334461 prot_G00816 [chloroplast] + 0.00721216 prot_G01079 [chloroplast] + 0.0033811 prot_G01568 [chloroplast] + 0.0106965 prot_G01588 [chloroplast] + 0.0266649 prot_G01619 [chloroplast] + 0.0170967 prot_G01639 [chloroplast] + 0.0144323 prot_P56761 [chloroplast] + 0.00342562 prot_P56779 [chloroplast] + 0.00150243 prot_P56781 [chloroplast] + 0.0025454 prot_P56782 [chloroplast] + 0.00239724 prot_P56790 [chloroplast] + 0.00163125 prot_P60129 [chloroplast] + 0.00139477 prot_P61839 [chloroplast] + 0.00161446 prot_P62095 [chloroplast] + 0.00152104 prot_P62100 [chloroplast] + 0.00138054 prot_P62109 [chloroplast] + 0.00172321 prot_P62113 [chloroplast] -> O2, oxygen [chloroplast] + 4 H+, proton [thylakoidLumen] + 2 Plastoquinol-9 [chloroplast]
   Genes: ATTanz_1_CG10360 and ATTanz_1_CG10500 and ATTanz_1_CG10930 and ATTanz_1_CG10940 and ATTanz_1_1G15490 and ATTanz_1_1G42390 and ATTanz_1_1G59910 and ATTanz_1_1G70640 and ATTanz_1_2G14190 and ATTanz_1_2G29960 and ATTanz_1_3G30260 and ATTanz_1_3G46540 and ATTanz_1_4G28350 and AtCg00070 and AtCg00080 and AtCg00220 and AtCg00270 and AtCg00300 and AtCg00550 and AtCg00560 and AtCg00570 and AtCg00580 and AtCg00690 and AtCg00700

2708. photosystem II (PSII_h_EXP_3376), EC 1.10.3.9
   2 H2O, water [chloroplast] + 4 H+, proton [chloroplast] + 4 Photon [chloroplast] + 2 Plastoquinone-9 [chloroplast] + 0.00847227 prot_G00024 [chloroplast] + 0.00585607 prot_G00137 [chloroplast] + 0.00852701 prot_G00232 [chloroplast] + 0.0043989 prot_G00284 [chloroplast] + 0.00411388 prot_G00503 [chloroplast] + 0.00354605 prot_G00579 [chloroplast] + 0.0105973 prot_G00800 [chloroplast] + 0.00334461 prot_G00816 [chloroplast] + 0.00721216 prot_G01079 [chloroplast] + 0.0162694 prot_G01576 [chloroplast] + 0.0118793 prot_G01589 [chloroplast] + 0.0266649 prot_G01698 [chloroplast] + 0.0033811 prot_G01740 [chloroplast] + 0.0144323 prot_P56761 [chloroplast] + 0.00342562 prot_P56779 [chloroplast] + 0.00150243 prot_P56781 [chloroplast] + 0.0025454 prot_P56782 [chloroplast] + 0.00239724 prot_P56790 [chloroplast] + 0.00163125 prot_P60129 [chloroplast] + 0.00139477 prot_P61839 [chloroplast] + 0.00161446 prot_P62095 [chloroplast] + 0.00152104 prot_P62100 [chloroplast] + 0.00138054 prot_P62109 [chloroplast] + 0.00172321 prot_P62113 [chloroplast] -> O2, oxygen [chloroplast] + 4 H+, proton [thylakoidLumen] + 2 Plastoquinol-9 [chloroplast]
   Genes: ATTanz_1_CG10300 and ATTanz_1_CG10540 and ATTanz_1_CG10730 and ATTanz_1_CG11160 and ATTanz_1_1G15490 and ATTanz_1_1G42390 and ATTanz_1_1G59910 and ATTanz_1_1G70640 and ATTanz_1_2G14190 and ATTanz_1_2G29960 and ATTanz_1_3G30260 and ATTanz_1_3G46540 and ATTanz_1_4G28350 and AtCg00070 and AtCg00080 and AtCg00220 and AtCg00270 and AtCg00300 and AtCg00550 and AtCg00560 and AtCg00570 and AtCg00580 and AtCg00690 and AtCg00700

2709. photosystem II (PSII_h_EXP_3377), EC 1.10.3.9
   2 H2O, water [chloroplast] + 4 H+, proton [chloroplast] + 4 Photon [chloroplast] + 2 Plastoquinone-9 [chloroplast] + 0.00847227 prot_G00024 [chloroplast] + 0.00585607 prot_G00137 [chloroplast] + 0.00852701 prot_G00232 [chloroplast] + 0.0043989 prot_G00284 [chloroplast] + 0.00411388 prot_G00503 [chloroplast] + 0.00354605 prot_G00579 [chloroplast] + 0.0105973 prot_G00800 [chloroplast] + 0.00334461 prot_G00816 [chloroplast] + 0.00721216 prot_G01079 [chloroplast] + 0.0118793 prot_G01575 [chloroplast] + 0.0033811 prot_G01636 [chloroplast] + 0.0170967 prot_G01717 [chloroplast] + 0.014829 prot_G01779 [chloroplast] + 0.0144323 prot_P56761 [chloroplast] + 0.00342562 prot_P56779 [chloroplast] + 0.00150243 prot_P56781 [chloroplast] + 0.0025454 prot_P56782 [chloroplast] + 0.00239724 prot_P56790 [chloroplast] + 0.00163125 prot_P60129 [chloroplast] + 0.00139477 prot_P61839 [chloroplast] + 0.00161446 prot_P62095 [chloroplast] + 0.00152104 prot_P62100 [chloroplast] + 0.00138054 prot_P62109 [chloroplast] + 0.00172321 prot_P62113 [chloroplast] -> O2, oxygen [chloroplast] + 4 H+, proton [thylakoidLumen] + 2 Plastoquinol-9 [chloroplast]
   Genes: ATTanz_1_CG10110 and ATTanz_1_CG10430 and ATTanz_1_CG11040 and ATTanz_1_CG11150 and ATTanz_1_1G15490 and ATTanz_1_1G42390 and ATTanz_1_1G59910 and ATTanz_1_1G70640 and ATTanz_1_2G14190 and ATTanz_1_2G29960 and ATTanz_1_3G30260 and ATTanz_1_3G46540 and ATTanz_1_4G28350 and AtCg00070 and AtCg00080 and AtCg00220 and AtCg00270 and AtCg00300 and AtCg00550 and AtCg00560 and AtCg00570 and AtCg00580 and AtCg00690 and AtCg00700

2710. photosystem II (PSII_h_EXP_3378), EC 1.10.3.9
   2 H2O, water [chloroplast] + 4 H+, proton [chloroplast] + 4 Photon [chloroplast] + 2 Plastoquinone-9 [chloroplast] + 0.00847227 prot_G00024 [chloroplast] + 0.00585607 prot_G00137 [chloroplast] + 0.00852701 prot_G00232 [chloroplast] + 0.0043989 prot_G00284 [chloroplast] + 0.00411388 prot_G00503 [chloroplast] + 0.00354605 prot_G00579 [chloroplast] + 0.0105973 prot_G00800 [chloroplast] + 0.00334461 prot_G00816 [chloroplast] + 0.00721216 prot_G01079 [chloroplast] + 0.0118793 prot_G01575 [chloroplast] + 0.0170967 prot_G01601 [chloroplast] + 0.0033811 prot_G01740 [chloroplast] + 0.014829 prot_G01779 [chloroplast] + 0.0144323 prot_P56761 [chloroplast] + 0.00342562 prot_P56779 [chloroplast] + 0.00150243 prot_P56781 [chloroplast] + 0.0025454 prot_P56782 [chloroplast] + 0.00239724 prot_P56790 [chloroplast] + 0.00163125 prot_P60129 [chloroplast] + 0.00139477 prot_P61839 [chloroplast] + 0.00161446 prot_P62095 [chloroplast] + 0.00152104 prot_P62100 [chloroplast] + 0.00138054 prot_P62109 [chloroplast] + 0.00172321 prot_P62113 [chloroplast] -> O2, oxygen [chloroplast] + 4 H+, proton [thylakoidLumen] + 2 Plastoquinol-9 [chloroplast]
   Genes: ATTanz_1_CG10110 and ATTanz_1_CG10430 and ATTanz_1_CG11030 and ATTanz_1_CG11160 and ATTanz_1_1G15490 and ATTanz_1_1G42390 and ATTanz_1_1G59910 and ATTanz_1_1G70640 and ATTanz_1_2G14190 and ATTanz_1_2G29960 and ATTanz_1_3G30260 and ATTanz_1_3G46540 and ATTanz_1_4G28350 and AtCg00070 and AtCg00080 and AtCg00220 and AtCg00270 and AtCg00300 and AtCg00550 and AtCg00560 and AtCg00570 and AtCg00580 and AtCg00690 and AtCg00700

2711. photosystem II (PSII_h_EXP_3379), EC 1.10.3.9
   2 H2O, water [chloroplast] + 4 H+, proton [chloroplast] + 4 Photon [chloroplast] + 2 Plastoquinone-9 [chloroplast] + 0.00847227 prot_G00024 [chloroplast] + 0.00585607 prot_G00137 [chloroplast] + 0.00852701 prot_G00232 [chloroplast] + 0.0043989 prot_G00284 [chloroplast] + 0.00411388 prot_G00503 [chloroplast] + 0.00354605 prot_G00579 [chloroplast] + 0.0105973 prot_G00800 [chloroplast] + 0.00334461 prot_G00816 [chloroplast] + 0.00721216 prot_G01079 [chloroplast] + 0.0033811 prot_G01568 [chloroplast] + 0.0118793 prot_G01575 [chloroplast] + 0.0170967 prot_G01673 [chloroplast] + 0.014829 prot_G01779 [chloroplast] + 0.0144323 prot_P56761 [chloroplast] + 0.00342562 prot_P56779 [chloroplast] + 0.00150243 prot_P56781 [chloroplast] + 0.0025454 prot_P56782 [chloroplast] + 0.00239724 prot_P56790 [chloroplast] + 0.00163125 prot_P60129 [chloroplast] + 0.00139477 prot_P61839 [chloroplast] + 0.00161446 prot_P62095 [chloroplast] + 0.00152104 prot_P62100 [chloroplast] + 0.00138054 prot_P62109 [chloroplast] + 0.00172321 prot_P62113 [chloroplast] -> O2, oxygen [chloroplast] + 4 H+, proton [thylakoidLumen] + 2 Plastoquinol-9 [chloroplast]
   Genes: ATTanz_1_CG10110 and ATTanz_1_CG10430 and ATTanz_1_CG10940 and ATTanz_1_CG11250 and ATTanz_1_1G15490 and ATTanz_1_1G42390 and ATTanz_1_1G59910 and ATTanz_1_1G70640 and ATTanz_1_2G14190 and ATTanz_1_2G29960 and ATTanz_1_3G30260 and ATTanz_1_3G46540 and ATTanz_1_4G28350 and AtCg00070 and AtCg00080 and AtCg00220 and AtCg00270 and AtCg00300 and AtCg00550 and AtCg00560 and AtCg00570 and AtCg00580 and AtCg00690 and AtCg00700

2712. photosystem II (PSII_h_EXP_338), EC 1.10.3.9
   2 H2O, water [chloroplast] + 4 H+, proton [chloroplast] + 4 Photon [chloroplast] + 2 Plastoquinone-9 [chloroplast] + 0.00847227 prot_G00024 [chloroplast] + 0.00585607 prot_G00137 [chloroplast] + 0.00852701 prot_G00232 [chloroplast] + 0.0043989 prot_G00284 [chloroplast] + 0.00411388 prot_G00503 [chloroplast] + 0.00354605 prot_G00579 [chloroplast] + 0.00334461 prot_G00816 [chloroplast] + 0.00721216 prot_G01079 [chloroplast] + 0.0106338 prot_G01365 [chloroplast] + 0.0106965 prot_G01588 [chloroplast] + 0.0033811 prot_G01664 [chloroplast] + 0.0170967 prot_G01673 [chloroplast] + 0.0266649 prot_G01696 [chloroplast] + 0.0144323 prot_P56761 [chloroplast] + 0.00342562 prot_P56779 [chloroplast] + 0.00150243 prot_P56781 [chloroplast] + 0.0025454 prot_P56782 [chloroplast] + 0.00239724 prot_P56790 [chloroplast] + 0.00163125 prot_P60129 [chloroplast] + 0.00139477 prot_P61839 [chloroplast] + 0.00161446 prot_P62095 [chloroplast] + 0.00152104 prot_P62100 [chloroplast] + 0.00138054 prot_P62109 [chloroplast] + 0.00172321 prot_P62113 [chloroplast] -> O2, oxygen [chloroplast] + 4 H+, proton [thylakoidLumen] + 2 Plastoquinol-9 [chloroplast]
   Genes: ATTanz_1_CG10360 and ATTanz_1_CG10590 and ATTanz_1_CG11250 and ATTanz_1_CG11260 and ATTanz_1_1G15490 and ATTanz_1_1G42390 and ATTanz_1_1G59910 and ATTanz_1_1G70640 and ATTanz_1_2G14190 and ATTanz_1_2G29960 and ATTanz_1_3G30260 and ATTanz_1_4G28350 and ATTanz_1_5G66040 and AtCg00070 and AtCg00080 and AtCg00220 and AtCg00270 and AtCg00300 and AtCg00550 and AtCg00560 and AtCg00570 and AtCg00580 and AtCg00690 and AtCg00700

2713. photosystem II (PSII_h_EXP_3380), EC 1.10.3.9
   2 H2O, water [chloroplast] + 4 H+, proton [chloroplast] + 4 Photon [chloroplast] + 2 Plastoquinone-9 [chloroplast] + 0.00847227 prot_G00024 [chloroplast] + 0.00585607 prot_G00137 [chloroplast] + 0.00852701 prot_G00232 [chloroplast] + 0.0043989 prot_G00284 [chloroplast] + 0.00411388 prot_G00503 [chloroplast] + 0.00354605 prot_G00579 [chloroplast] + 0.0105973 prot_G00800 [chloroplast] + 0.00334461 prot_G00816 [chloroplast] + 0.00721216 prot_G01079 [chloroplast] + 0.0118793 prot_G01575 [chloroplast] + 0.0170967 prot_G01639 [chloroplast] + 0.0033811 prot_G01664 [chloroplast] + 0.014829 prot_G01779 [chloroplast] + 0.0144323 prot_P56761 [chloroplast] + 0.00342562 prot_P56779 [chloroplast] + 0.00150243 prot_P56781 [chloroplast] + 0.0025454 prot_P56782 [chloroplast] + 0.00239724 prot_P56790 [chloroplast] + 0.00163125 prot_P60129 [chloroplast] + 0.00139477 prot_P61839 [chloroplast] + 0.00161446 prot_P62095 [chloroplast] + 0.00152104 prot_P62100 [chloroplast] + 0.00138054 prot_P62109 [chloroplast] + 0.00172321 prot_P62113 [chloroplast] -> O2, oxygen [chloroplast] + 4 H+, proton [thylakoidLumen] + 2 Plastoquinol-9 [chloroplast]
   Genes: ATTanz_1_CG10110 and ATTanz_1_CG10430 and ATTanz_1_CG10930 and ATTanz_1_CG11260 and ATTanz_1_1G15490 and ATTanz_1_1G42390 and ATTanz_1_1G59910 and ATTanz_1_1G70640 and ATTanz_1_2G14190 and ATTanz_1_2G29960 and ATTanz_1_3G30260 and ATTanz_1_3G46540 and ATTanz_1_4G28350 and AtCg00070 and AtCg00080 and AtCg00220 and AtCg00270 and AtCg00300 and AtCg00550 and AtCg00560 and AtCg00570 and AtCg00580 and AtCg00690 and AtCg00700

2714. photosystem II (PSII_h_EXP_3381), EC 1.10.3.9
   2 H2O, water [chloroplast] + 4 H+, proton [chloroplast] + 4 Photon [chloroplast] + 2 Plastoquinone-9 [chloroplast] + 0.00847227 prot_G00024 [chloroplast] + 0.00585607 prot_G00137 [chloroplast] + 0.00852701 prot_G00232 [chloroplast] + 0.0043989 prot_G00284 [chloroplast] + 0.00411388 prot_G00503 [chloroplast] + 0.00354605 prot_G00579 [chloroplast] + 0.0105973 prot_G00800 [chloroplast] + 0.00334461 prot_G00816 [chloroplast] + 0.00721216 prot_G01079 [chloroplast] + 0.0118793 prot_G01575 [chloroplast] + 0.0162694 prot_G01576 [chloroplast] + 0.0033811 prot_G01722 [chloroplast] + 0.014829 prot_G01779 [chloroplast] + 0.0144323 prot_P56761 [chloroplast] + 0.00342562 prot_P56779 [chloroplast] + 0.00150243 prot_P56781 [chloroplast] + 0.0025454 prot_P56782 [chloroplast] + 0.00239724 prot_P56790 [chloroplast] + 0.00163125 prot_P60129 [chloroplast] + 0.00139477 prot_P61839 [chloroplast] + 0.00161446 prot_P62095 [chloroplast] + 0.00152104 prot_P62100 [chloroplast] + 0.00138054 prot_P62109 [chloroplast] + 0.00172321 prot_P62113 [chloroplast] -> O2, oxygen [chloroplast] + 4 H+, proton [thylakoidLumen] + 2 Plastoquinol-9 [chloroplast]
   Genes: ATTanz_1_CG10110 and ATTanz_1_CG10430 and ATTanz_1_CG10730 and ATTanz_1_CG11460 and ATTanz_1_1G15490 and ATTanz_1_1G42390 and ATTanz_1_1G59910 and ATTanz_1_1G70640 and ATTanz_1_2G14190 and ATTanz_1_2G29960 and ATTanz_1_3G30260 and ATTanz_1_3G46540 and ATTanz_1_4G28350 and AtCg00070 and AtCg00080 and AtCg00220 and AtCg00270 and AtCg00300 and AtCg00550 and AtCg00560 and AtCg00570 and AtCg00580 and AtCg00690 and AtCg00700

2715. photosystem II (PSII_h_EXP_3382), EC 1.10.3.9
   2 H2O, water [chloroplast] + 4 H+, proton [chloroplast] + 4 Photon [chloroplast] + 2 Plastoquinone-9 [chloroplast] + 0.00847227 prot_G00024 [chloroplast] + 0.00585607 prot_G00137 [chloroplast] + 0.00852701 prot_G00232 [chloroplast] + 0.0043989 prot_G00284 [chloroplast] + 0.00411388 prot_G00503 [chloroplast] + 0.00354605 prot_G00579 [chloroplast] + 0.0105973 prot_G00800 [chloroplast] + 0.00334461 prot_G00816 [chloroplast] + 0.00721216 prot_G01079 [chloroplast] + 0.0266649 prot_G01619 [chloroplast] + 0.0033811 prot_G01636 [chloroplast] + 0.0170967 prot_G01717 [chloroplast] + 0.0118793 prot_G01726 [chloroplast] + 0.0144323 prot_P56761 [chloroplast] + 0.00342562 prot_P56779 [chloroplast] + 0.00150243 prot_P56781 [chloroplast] + 0.0025454 prot_P56782 [chloroplast] + 0.00239724 prot_P56790 [chloroplast] + 0.00163125 prot_P60129 [chloroplast] + 0.00139477 prot_P61839 [chloroplast] + 0.00161446 prot_P62095 [chloroplast] + 0.00152104 prot_P62100 [chloroplast] + 0.00138054 prot_P62109 [chloroplast] + 0.00172321 prot_P62113 [chloroplast] -> O2, oxygen [chloroplast] + 4 H+, proton [thylakoidLumen] + 2 Plastoquinol-9 [chloroplast]
   Genes: ATTanz_1_CG10040 and ATTanz_1_CG10500 and ATTanz_1_CG11040 and ATTanz_1_CG11150 and ATTanz_1_1G15490 and ATTanz_1_1G42390 and ATTanz_1_1G59910 and ATTanz_1_1G70640 and ATTanz_1_2G14190 and ATTanz_1_2G29960 and ATTanz_1_3G30260 and ATTanz_1_3G46540 and ATTanz_1_4G28350 and AtCg00070 and AtCg00080 and AtCg00220 and AtCg00270 and AtCg00300 and AtCg00550 and AtCg00560 and AtCg00570 and AtCg00580 and AtCg00690 and AtCg00700

2716. photosystem II (PSII_h_EXP_3383), EC 1.10.3.9
   2 H2O, water [chloroplast] + 4 H+, proton [chloroplast] + 4 Photon [chloroplast] + 2 Plastoquinone-9 [chloroplast] + 0.00847227 prot_G00024 [chloroplast] + 0.00585607 prot_G00137 [chloroplast] + 0.00852701 prot_G00232 [chloroplast] + 0.0043989 prot_G00284 [chloroplast] + 0.00411388 prot_G00503 [chloroplast] + 0.00354605 prot_G00579 [chloroplast] + 0.0105973 prot_G00800 [chloroplast] + 0.00334461 prot_G00816 [chloroplast] + 0.00721216 prot_G01079 [chloroplast] + 0.0170967 prot_G01601 [chloroplast] + 0.0266649 prot_G01619 [chloroplast] + 0.0118793 prot_G01726 [chloroplast] + 0.0033811 prot_G01740 [chloroplast] + 0.0144323 prot_P56761 [chloroplast] + 0.00342562 prot_P56779 [chloroplast] + 0.00150243 prot_P56781 [chloroplast] + 0.0025454 prot_P56782 [chloroplast] + 0.00239724 prot_P56790 [chloroplast] + 0.00163125 prot_P60129 [chloroplast] + 0.00139477 prot_P61839 [chloroplast] + 0.00161446 prot_P62095 [chloroplast] + 0.00152104 prot_P62100 [chloroplast] + 0.00138054 prot_P62109 [chloroplast] + 0.00172321 prot_P62113 [chloroplast] -> O2, oxygen [chloroplast] + 4 H+, proton [thylakoidLumen] + 2 Plastoquinol-9 [chloroplast]
   Genes: ATTanz_1_CG10040 and ATTanz_1_CG10500 and ATTanz_1_CG11030 and ATTanz_1_CG11160 and ATTanz_1_1G15490 and ATTanz_1_1G42390 and ATTanz_1_1G59910 and ATTanz_1_1G70640 and ATTanz_1_2G14190 and ATTanz_1_2G29960 and ATTanz_1_3G30260 and ATTanz_1_3G46540 and ATTanz_1_4G28350 and AtCg00070 and AtCg00080 and AtCg00220 and AtCg00270 and AtCg00300 and AtCg00550 and AtCg00560 and AtCg00570 and AtCg00580 and AtCg00690 and AtCg00700

2717. photosystem II (PSII_h_EXP_3384), EC 1.10.3.9
   2 H2O, water [chloroplast] + 4 H+, proton [chloroplast] + 4 Photon [chloroplast] + 2 Plastoquinone-9 [chloroplast] + 0.00847227 prot_G00024 [chloroplast] + 0.00585607 prot_G00137 [chloroplast] + 0.00852701 prot_G00232 [chloroplast] + 0.0043989 prot_G00284 [chloroplast] + 0.00411388 prot_G00503 [chloroplast] + 0.00354605 prot_G00579 [chloroplast] + 0.0105973 prot_G00800 [chloroplast] + 0.00334461 prot_G00816 [chloroplast] + 0.00721216 prot_G01079 [chloroplast] + 0.0033811 prot_G01568 [chloroplast] + 0.0266649 prot_G01619 [chloroplast] + 0.0170967 prot_G01673 [chloroplast] + 0.0118793 prot_G01726 [chloroplast] + 0.0144323 prot_P56761 [chloroplast] + 0.00342562 prot_P56779 [chloroplast] + 0.00150243 prot_P56781 [chloroplast] + 0.0025454 prot_P56782 [chloroplast] + 0.00239724 prot_P56790 [chloroplast] + 0.00163125 prot_P60129 [chloroplast] + 0.00139477 prot_P61839 [chloroplast] + 0.00161446 prot_P62095 [chloroplast] + 0.00152104 prot_P62100 [chloroplast] + 0.00138054 prot_P62109 [chloroplast] + 0.00172321 prot_P62113 [chloroplast] -> O2, oxygen [chloroplast] + 4 H+, proton [thylakoidLumen] + 2 Plastoquinol-9 [chloroplast]
   Genes: ATTanz_1_CG10040 and ATTanz_1_CG10500 and ATTanz_1_CG10940 and ATTanz_1_CG11250 and ATTanz_1_1G15490 and ATTanz_1_1G42390 and ATTanz_1_1G59910 and ATTanz_1_1G70640 and ATTanz_1_2G14190 and ATTanz_1_2G29960 and ATTanz_1_3G30260 and ATTanz_1_3G46540 and ATTanz_1_4G28350 and AtCg00070 and AtCg00080 and AtCg00220 and AtCg00270 and AtCg00300 and AtCg00550 and AtCg00560 and AtCg00570 and AtCg00580 and AtCg00690 and AtCg00700

2718. photosystem II (PSII_h_EXP_3385), EC 1.10.3.9
   2 H2O, water [chloroplast] + 4 H+, proton [chloroplast] + 4 Photon [chloroplast] + 2 Plastoquinone-9 [chloroplast] + 0.00847227 prot_G00024 [chloroplast] + 0.00585607 prot_G00137 [chloroplast] + 0.00852701 prot_G00232 [chloroplast] + 0.0043989 prot_G00284 [chloroplast] + 0.00411388 prot_G00503 [chloroplast] + 0.00354605 prot_G00579 [chloroplast] + 0.0105973 prot_G00800 [chloroplast] + 0.00334461 prot_G00816 [chloroplast] + 0.00721216 prot_G01079 [chloroplast] + 0.0266649 prot_G01619 [chloroplast] + 0.0170967 prot_G01639 [chloroplast] + 0.0033811 prot_G01664 [chloroplast] + 0.0118793 prot_G01726 [chloroplast] + 0.0144323 prot_P56761 [chloroplast] + 0.00342562 prot_P56779 [chloroplast] + 0.00150243 prot_P56781 [chloroplast] + 0.0025454 prot_P56782 [chloroplast] + 0.00239724 prot_P56790 [chloroplast] + 0.00163125 prot_P60129 [chloroplast] + 0.00139477 prot_P61839 [chloroplast] + 0.00161446 prot_P62095 [chloroplast] + 0.00152104 prot_P62100 [chloroplast] + 0.00138054 prot_P62109 [chloroplast] + 0.00172321 prot_P62113 [chloroplast] -> O2, oxygen [chloroplast] + 4 H+, proton [thylakoidLumen] + 2 Plastoquinol-9 [chloroplast]
   Genes: ATTanz_1_CG10040 and ATTanz_1_CG10500 and ATTanz_1_CG10930 and ATTanz_1_CG11260 and ATTanz_1_1G15490 and ATTanz_1_1G42390 and ATTanz_1_1G59910 and ATTanz_1_1G70640 and ATTanz_1_2G14190 and ATTanz_1_2G29960 and ATTanz_1_3G30260 and ATTanz_1_3G46540 and ATTanz_1_4G28350 and AtCg00070 and AtCg00080 and AtCg00220 and AtCg00270 and AtCg00300 and AtCg00550 and AtCg00560 and AtCg00570 and AtCg00580 and AtCg00690 and AtCg00700

2719. photosystem II (PSII_h_EXP_3386), EC 1.10.3.9
   2 H2O, water [chloroplast] + 4 H+, proton [chloroplast] + 4 Photon [chloroplast] + 2 Plastoquinone-9 [chloroplast] + 0.00847227 prot_G00024 [chloroplast] + 0.00585607 prot_G00137 [chloroplast] + 0.00852701 prot_G00232 [chloroplast] + 0.0043989 prot_G00284 [chloroplast] + 0.00411388 prot_G00503 [chloroplast] + 0.00354605 prot_G00579 [chloroplast] + 0.0105973 prot_G00800 [chloroplast] + 0.00334461 prot_G00816 [chloroplast] + 0.00721216 prot_G01079 [chloroplast] + 0.0162694 prot_G01576 [chloroplast] + 0.0266649 prot_G01619 [chloroplast] + 0.0033811 prot_G01722 [chloroplast] + 0.0118793 prot_G01726 [chloroplast] + 0.0144323 prot_P56761 [chloroplast] + 0.00342562 prot_P56779 [chloroplast] + 0.00150243 prot_P56781 [chloroplast] + 0.0025454 prot_P56782 [chloroplast] + 0.00239724 prot_P56790 [chloroplast] + 0.00163125 prot_P60129 [chloroplast] + 0.00139477 prot_P61839 [chloroplast] + 0.00161446 prot_P62095 [chloroplast] + 0.00152104 prot_P62100 [chloroplast] + 0.00138054 prot_P62109 [chloroplast] + 0.00172321 prot_P62113 [chloroplast] -> O2, oxygen [chloroplast] + 4 H+, proton [thylakoidLumen] + 2 Plastoquinol-9 [chloroplast]
   Genes: ATTanz_1_CG10040 and ATTanz_1_CG10500 and ATTanz_1_CG10730 and ATTanz_1_CG11460 and ATTanz_1_1G15490 and ATTanz_1_1G42390 and ATTanz_1_1G59910 and ATTanz_1_1G70640 and ATTanz_1_2G14190 and ATTanz_1_2G29960 and ATTanz_1_3G30260 and ATTanz_1_3G46540 and ATTanz_1_4G28350 and AtCg00070 and AtCg00080 and AtCg00220 and AtCg00270 and AtCg00300 and AtCg00550 and AtCg00560 and AtCg00570 and AtCg00580 and AtCg00690 and AtCg00700

2720. photosystem II (PSII_h_EXP_3387), EC 1.10.3.9
   2 H2O, water [chloroplast] + 4 H+, proton [chloroplast] + 4 Photon [chloroplast] + 2 Plastoquinone-9 [chloroplast] + 0.00847227 prot_G00024 [chloroplast] + 0.00585607 prot_G00137 [chloroplast] + 0.00852701 prot_G00232 [chloroplast] + 0.0043989 prot_G00284 [chloroplast] + 0.00411388 prot_G00503 [chloroplast] + 0.00354605 prot_G00579 [chloroplast] + 0.0105973 prot_G00800 [chloroplast] + 0.00334461 prot_G00816 [chloroplast] + 0.00721216 prot_G01079 [chloroplast] + 0.0162694 prot_G01576 [chloroplast] + 0.0106965 prot_G01588 [chloroplast] + 0.0033811 prot_G01636 [chloroplast] + 0.0266649 prot_G01696 [chloroplast] + 0.0144323 prot_P56761 [chloroplast] + 0.00342562 prot_P56779 [chloroplast] + 0.00150243 prot_P56781 [chloroplast] + 0.0025454 prot_P56782 [chloroplast] + 0.00239724 prot_P56790 [chloroplast] + 0.00163125 prot_P60129 [chloroplast] + 0.00139477 prot_P61839 [chloroplast] + 0.00161446 prot_P62095 [chloroplast] + 0.00152104 prot_P62100 [chloroplast] + 0.00138054 prot_P62109 [chloroplast] + 0.00172321 prot_P62113 [chloroplast] -> O2, oxygen [chloroplast] + 4 H+, proton [thylakoidLumen] + 2 Plastoquinol-9 [chloroplast]
   Genes: ATTanz_1_CG10360 and ATTanz_1_CG10590 and ATTanz_1_CG10730 and ATTanz_1_CG11040 and ATTanz_1_1G15490 and ATTanz_1_1G42390 and ATTanz_1_1G59910 and ATTanz_1_1G70640 and ATTanz_1_2G14190 and ATTanz_1_2G29960 and ATTanz_1_3G30260 and ATTanz_1_3G46540 and ATTanz_1_4G28350 and AtCg00070 and AtCg00080 and AtCg00220 and AtCg00270 and AtCg00300 and AtCg00550 and AtCg00560 and AtCg00570 and AtCg00580 and AtCg00690 and AtCg00700

2721. photosystem II (PSII_h_EXP_3388), EC 1.10.3.9
   2 H2O, water [chloroplast] + 4 H+, proton [chloroplast] + 4 Photon [chloroplast] + 2 Plastoquinone-9 [chloroplast] + 0.00847227 prot_G00024 [chloroplast] + 0.00585607 prot_G00137 [chloroplast] + 0.00852701 prot_G00232 [chloroplast] + 0.0043989 prot_G00284 [chloroplast] + 0.00411388 prot_G00503 [chloroplast] + 0.00354605 prot_G00579 [chloroplast] + 0.0105973 prot_G00800 [chloroplast] + 0.00334461 prot_G00816 [chloroplast] + 0.00721216 prot_G01079 [chloroplast] + 0.0162694 prot_G01576 [chloroplast] + 0.0118793 prot_G01589 [chloroplast] + 0.0033811 prot_G01664 [chloroplast] + 0.014829 prot_G01779 [chloroplast] + 0.0144323 prot_P56761 [chloroplast] + 0.00342562 prot_P56779 [chloroplast] + 0.00150243 prot_P56781 [chloroplast] + 0.0025454 prot_P56782 [chloroplast] + 0.00239724 prot_P56790 [chloroplast] + 0.00163125 prot_P60129 [chloroplast] + 0.00139477 prot_P61839 [chloroplast] + 0.00161446 prot_P62095 [chloroplast] + 0.00152104 prot_P62100 [chloroplast] + 0.00138054 prot_P62109 [chloroplast] + 0.00172321 prot_P62113 [chloroplast] -> O2, oxygen [chloroplast] + 4 H+, proton [thylakoidLumen] + 2 Plastoquinol-9 [chloroplast]
   Genes: ATTanz_1_CG10300 and ATTanz_1_CG10430 and ATTanz_1_CG10730 and ATTanz_1_CG11260 and ATTanz_1_1G15490 and ATTanz_1_1G42390 and ATTanz_1_1G59910 and ATTanz_1_1G70640 and ATTanz_1_2G14190 and ATTanz_1_2G29960 and ATTanz_1_3G30260 and ATTanz_1_3G46540 and ATTanz_1_4G28350 and AtCg00070 and AtCg00080 and AtCg00220 and AtCg00270 and AtCg00300 and AtCg00550 and AtCg00560 and AtCg00570 and AtCg00580 and AtCg00690 and AtCg00700

2722. photosystem II (PSII_h_EXP_3389), EC 1.10.3.9
   2 H2O, water [chloroplast] + 4 H+, proton [chloroplast] + 4 Photon [chloroplast] + 2 Plastoquinone-9 [chloroplast] + 0.00847227 prot_G00024 [chloroplast] + 0.00585607 prot_G00137 [chloroplast] + 0.00852701 prot_G00232 [chloroplast] + 0.0043989 prot_G00284 [chloroplast] + 0.00411388 prot_G00503 [chloroplast] + 0.00354605 prot_G00579 [chloroplast] + 0.0105973 prot_G00800 [chloroplast] + 0.00334461 prot_G00816 [chloroplast] + 0.00721216 prot_G01079 [chloroplast] + 0.0162694 prot_G01576 [chloroplast] + 0.0033811 prot_G01664 [chloroplast] + 0.0266649 prot_G01698 [chloroplast] + 0.0118793 prot_G01706 [chloroplast] + 0.0144323 prot_P56761 [chloroplast] + 0.00342562 prot_P56779 [chloroplast] + 0.00150243 prot_P56781 [chloroplast] + 0.0025454 prot_P56782 [chloroplast] + 0.00239724 prot_P56790 [chloroplast] + 0.00163125 prot_P60129 [chloroplast] + 0.00139477 prot_P61839 [chloroplast] + 0.00161446 prot_P62095 [chloroplast] + 0.00152104 prot_P62100 [chloroplast] + 0.00138054 prot_P62109 [chloroplast] + 0.00172321 prot_P62113 [chloroplast] -> O2, oxygen [chloroplast] + 4 H+, proton [thylakoidLumen] + 2 Plastoquinol-9 [chloroplast]
   Genes: ATTanz_1_CG10190 and ATTanz_1_CG10540 and ATTanz_1_CG10730 and ATTanz_1_CG11260 and ATTanz_1_1G15490 and ATTanz_1_1G42390 and ATTanz_1_1G59910 and ATTanz_1_1G70640 and ATTanz_1_2G14190 and ATTanz_1_2G29960 and ATTanz_1_3G30260 and ATTanz_1_3G46540 and ATTanz_1_4G28350 and AtCg00070 and AtCg00080 and AtCg00220 and AtCg00270 and AtCg00300 and AtCg00550 and AtCg00560 and AtCg00570 and AtCg00580 and AtCg00690 and AtCg00700

2723. photosystem II (PSII_h_EXP_339), EC 1.10.3.9
   2 H2O, water [chloroplast] + 4 H+, proton [chloroplast] + 4 Photon [chloroplast] + 2 Plastoquinone-9 [chloroplast] + 0.00847227 prot_G00024 [chloroplast] + 0.00585607 prot_G00137 [chloroplast] + 0.00852701 prot_G00232 [chloroplast] + 0.0043989 prot_G00284 [chloroplast] + 0.00411388 prot_G00503 [chloroplast] + 0.00354605 prot_G00579 [chloroplast] + 0.00334461 prot_G00816 [chloroplast] + 0.00721216 prot_G01079 [chloroplast] + 0.0106338 prot_G01365 [chloroplast] + 0.0106965 prot_G01588 [chloroplast] + 0.0266649 prot_G01696 [chloroplast] + 0.0033811 prot_G01740 [chloroplast] + 0.0167511 prot_G01767 [chloroplast] + 0.0144323 prot_P56761 [chloroplast] + 0.00342562 prot_P56779 [chloroplast] + 0.00150243 prot_P56781 [chloroplast] + 0.0025454 prot_P56782 [chloroplast] + 0.00239724 prot_P56790 [chloroplast] + 0.00163125 prot_P60129 [chloroplast] + 0.00139477 prot_P61839 [chloroplast] + 0.00161446 prot_P62095 [chloroplast] + 0.00152104 prot_P62100 [chloroplast] + 0.00138054 prot_P62109 [chloroplast] + 0.00172321 prot_P62113 [chloroplast] -> O2, oxygen [chloroplast] + 4 H+, proton [thylakoidLumen] + 2 Plastoquinol-9 [chloroplast]
   Genes: ATTanz_1_CG10360 and ATTanz_1_CG10590 and ATTanz_1_CG11160 and ATTanz_1_CG11350 and ATTanz_1_1G15490 and ATTanz_1_1G42390 and ATTanz_1_1G59910 and ATTanz_1_1G70640 and ATTanz_1_2G14190 and ATTanz_1_2G29960 and ATTanz_1_3G30260 and ATTanz_1_4G28350 and ATTanz_1_5G66040 and AtCg00070 and AtCg00080 and AtCg00220 and AtCg00270 and AtCg00300 and AtCg00550 and AtCg00560 and AtCg00570 and AtCg00580 and AtCg00690 and AtCg00700

2724. photosystem II (PSII_h_EXP_3390), EC 1.10.3.9
   2 H2O, water [chloroplast] + 4 H+, proton [chloroplast] + 4 Photon [chloroplast] + 2 Plastoquinone-9 [chloroplast] + 0.00847227 prot_G00024 [chloroplast] + 0.00585607 prot_G00137 [chloroplast] + 0.00852701 prot_G00232 [chloroplast] + 0.0043989 prot_G00284 [chloroplast] + 0.00411388 prot_G00503 [chloroplast] + 0.00354605 prot_G00579 [chloroplast] + 0.0105973 prot_G00800 [chloroplast] + 0.00334461 prot_G00816 [chloroplast] + 0.00721216 prot_G01079 [chloroplast] + 0.0118793 prot_G01575 [chloroplast] + 0.0170967 prot_G01601 [chloroplast] + 0.0033811 prot_G01636 [chloroplast] + 0.0266649 prot_G01698 [chloroplast] + 0.0144323 prot_P56761 [chloroplast] + 0.00342562 prot_P56779 [chloroplast] + 0.00150243 prot_P56781 [chloroplast] + 0.0025454 prot_P56782 [chloroplast] + 0.00239724 prot_P56790 [chloroplast] + 0.00163125 prot_P60129 [chloroplast] + 0.00139477 prot_P61839 [chloroplast] + 0.00161446 prot_P62095 [chloroplast] + 0.00152104 prot_P62100 [chloroplast] + 0.00138054 prot_P62109 [chloroplast] + 0.00172321 prot_P62113 [chloroplast] -> O2, oxygen [chloroplast] + 4 H+, proton [thylakoidLumen] + 2 Plastoquinol-9 [chloroplast]
   Genes: ATTanz_1_CG10110 and ATTanz_1_CG10540 and ATTanz_1_CG11030 and ATTanz_1_CG11040 and ATTanz_1_1G15490 and ATTanz_1_1G42390 and ATTanz_1_1G59910 and ATTanz_1_1G70640 and ATTanz_1_2G14190 and ATTanz_1_2G29960 and ATTanz_1_3G30260 and ATTanz_1_3G46540 and ATTanz_1_4G28350 and AtCg00070 and AtCg00080 and AtCg00220 and AtCg00270 and AtCg00300 and AtCg00550 and AtCg00560 and AtCg00570 and AtCg00580 and AtCg00690 and AtCg00700